2,4,6-trichlorophenol degradation in an organism or community that the file does not name
Subsystem of C_difficile_630 (cumbof/muODE), a genome-scale metabolic model of an organism or community that the file does not name. It holds 3 reactions and 1 gene.

1. 3-oxoadipate:NAD+ oxidoreductase, EC 1.3.1.32
   H+ + NADH + Maleylacetate => NAD + 3-Oxoadipate  (cytosol)
   Genes: NC_009089_1_594

2. 3-oxoadipate:NADP+ oxidoreductase, EC 1.3.1.32
   H+ + NADPH + Maleylacetate => NADP + 3-Oxoadipate  (cytosol)
   Genes: NC_009089_1_594

3. maleylacetate reductase, EC 1.3.1.32
   H+ + NADH + 5-Methylmaleylacetate => NAD + 2-Methyl-3-oxoadipate  (cytosol)
   Genes: NC_009089_1_594